A KEGG organism pathway
Organism: Pseudomonas aeruginosa LESB58 (Prokaryotes > Bacteria > other Gammaproteobacteria > Pseudomonas)
Projected from a reference pathway through KEGG orthologs, so not all of it need apply to this organism.

[Reactions]
* Palmitoyl-CoA => Hexadecanoic acid. Palmitoyl-CoA + H2O <=> CoA + Hexadecanoic acid (R01274, EC 3.1.2.2, 3.1.2.20, 3.1.2.-). Catalysed by acyl-CoA thioesterase I: tesA (PLES_22081); acyl-CoA thioesterase II: tesB (PLES_10341); acyl-CoA thioesterase: PLES_57661.
* Stearoyl-CoA => Oleoyl-CoA. Stearoyl-CoA + 2 Ferrocytochrome b5 + Oxygen + 2 H+ <=> Oleoyl-CoA + 2 Ferricytochrome b5 + 2 H2O (R02222, EC 1.14.19.1). Catalysed by stearoyl-CoA desaturase (Delta-9 desaturase): desA (PLES_02821).
* Links Stearoyl-CoA and Oleoyl-CoA. Stearoyl-CoA + NADPH + H+ + Oxygen <=> Oleoyl-CoA + NADP+ + 2 H2O (R12048, EC 1.14.19.-). Catalysed by NADPH-dependent stearoyl-CoA 9-desaturase: desB (PLES_52741); stearoyl-CoA 9-desaturase NADPH oxidoreductase: PLES_52751.
* Palmitoyl-CoA => Palmitoleoyl-CoA. Palmitoyl-CoA + 2 Ferrocytochrome b5 + Oxygen + 2 H+ <=> Palmitoleoyl-CoA + 2 Ferricytochrome b5 + 2 H2O (R12173, EC 1.14.19.1). Catalysed by stearoyl-CoA desaturase (Delta-9 desaturase): desA.

The pathway described above: Biosynthesis of unsaturated fatty acids - Pseudomonas aeruginosa LESB58
KEGG pathway pag01040
Class: Metabolism > Lipid metabolism
